One subsystem of Lactobacillus plantarum strain CGMCC 8198 (Tjmoutinho/Lactobacillus), a genome-scale metabolic model of Lactiplantibacillus plantarum: 11 reactions and 8 genes.
The model file names no subsystems; reactions are grouped by the subsystem or pathway that their identifiers have in BiGG, VMH, KEGG or MetaCyc, so a group may be only a fragment of its pathway.

reaction | equation | compartment | EC | gene rule | PMID
ATP:pantothenate 4'-phosphotransferase | ATP + PAN ⇌ ADP + H+ + 4-phosphopantothenate | cytosol | 2.7.1.33 | 1590_._308_._peg_._625 or 1590_._308_._peg_._625 | -
(R)-4'-Phosphopantothenate:L-cysteine ligase | CTP + L-Cysteine + 4-phosphopantothenate → PPi + CMP + 2 H+ + (R)-4'-Phosphopantothenoyl-L-cysteine | cytosol | 6.3.2.5 | 1590_._308_._peg_._1160 | -
ATP:pantothenate 4'-phosphotransferase | ATP + N-Pantothenoylcysteine ⇌ ADP + H+ + (R)-4'-Phosphopantothenoyl-L-cysteine | cytosol | 2.7.1.33 | 1590_._308_._peg_._625 | -
N-[(R)-4'-Phosphopantothenoyl]-L-cysteine carboxy-lyase | H+ + (R)-4'-Phosphopantothenoyl-L-cysteine → CO2 + Phosphopantetheine | cytosol | 4.1.1.36 | 1590_._308_._peg_._1160 and 1590_._308_._peg_._1160 | -
ATP:pantetheine-4'-phosphate adenylyltransferase | ATP + Phosphopantetheine ⇌ PPi + Dephospho-CoA | cytosol | 2.7.7.3 | 1590_._308_._peg_._1618 | -
ATP:dephospho-CoA 3'-phosphotransferase | ATP + Dephospho-CoA → ADP + CoA + H+ | cytosol | 2.7.1.24 | 1590_._308_._peg_._1060 | -
ATP:pantothenate 4'-phosphotransferase | ATP + Pantetheine ⇌ ADP + H+ + Phosphopantetheine | cytosol | 2.7.1.33, 2.7.1.34 | 1590_._308_._peg_._625 | -
(R)-4'-Phosphopantothenate:L-cysteine ligase | ATP + L-Cysteine + 4-phosphopantothenate → PPi + AMP + 2 H+ + (R)-4'-Phosphopantothenoyl-L-cysteine | cytosol | 6.3.2.5, 6.3.2.51 | 1590_._308_._peg_._1160 | -
(R)-Pantoate:NADP+ 2-oxidoreductase | NADP + Pantoate ⇌ NADPH + H+ + 2-Dehydropantoate | cytosol | 1.1.1.169 | (1590_._308_._peg_._2021 or 1590_._308_._peg_._2262 or 1590_._308_._peg_._2586) or (1590_._308_._peg_._2021 or 1590_._308_._peg_._2262 or 1590_._308_._peg_._2586) | -
5,10-Methylenetetrahydrofolate:3-methyl-2-oxobutanoate hydroxymethyltransferase | H2O + 3-Methyl-2-oxobutanoate + 5-10-Methylenetetrahydrofolate ⇌ Tetrahydrofolate + 2-Dehydropantoate | cytosol | 2.1.2.11 | 1590_._308_._peg_._2201 | -
CoA:apo-[acyl-carrier-protein] pantetheinephosphotransferase | CoA + apo-ACP → Adenosine 3-5-bisphosphate + ACP | cytosol | 2.7.8.-, 2.7.8.7 | - | -

Subsystem: Pantothenate and CoA biosynthesis